# Valine, leucine and isoleucine degradation - Buchnera aphidicola G002 (Myzus persicae)
KEGG pathway bapg00280
Organism: Buchnera aphidicola G002 (Myzus persicae) (Prokaryotes > Bacteria > Enterobacteria > Buchnera)
Derived from the reference map by orthology, which does not show that the pathway is active here.
Class: Metabolism > Amino acid metabolism

Reactions
* Enzyme N6-(dihydrolipoyl)lysine => Enzyme N6-(lipoyl)lysine. Enzyme N6-(dihydrolipoyl)lysine + NAD+ <=> Enzyme N6-(lipoyl)lysine + NADH + H+ (R07618, EC 1.8.1.4). Catalysed by dihydrolipoyl dehydrogenase: lpda (BUMPG002_CDS00388).
